Primary bile acid biosynthesis in Enterobacteriaceae bacterium (strain FGI 57)
Subsystem of Path2Models BMID000000142321, a genome-scale metabolic model of Enterobacteriaceae bacterium (strain FGI 57). It holds 2 reactions and 1 gene.
The model assigns no subsystems; reactions are grouped by the KEGG pathway of their KEGG reaction, so a group may be only a fragment of its pathway. Arrows are two-way because the pipeline did not curate directions.

- glycocholate + H2O <=> glycine + cholate in the intracellular. Glycocholate amidohydrolase (EC 3.5.1.24), encoded by D782_2912.
- H2O + Taurocholate <=> taurine + cholate in the intracellular. Taurocholate amidohydrolase (EC 3.5.1.24), encoded by D782_2912.